# DNA replication - Rickettsia prowazekii Rp22
KEGG pathway rpq03030
Organism: Rickettsia prowazekii Rp22 (Prokaryotes > Bacteria > Alphaproteobacteria > Rickettsia)
Genes are placed on KEGG's reference pathway by orthology. The organism may not use every step.
Class: Genetic Information Processing > Replication and repair

A complex network of interacting proteins and enzymes is required for DNA replication. Generally, DNA replication follows a multistep enzymatic pathway. At the DNA replication fork, a DNA helicase (DnaB or MCM complex) precedes the DNA synthetic machinery and unwinds the duplex parental DNA in cooperation with the SSB or RPA. On the leading strand, replication occurs continuously in a 5 to 3 direction, whereas on the lagging strand, DNA replication occurs discontinuously by synthesis and joining of short Okazaki fragments. In prokaryotes, the leading strand replication apparatus consists of a DNA polymerase (pol III core), a sliding clamp (beta), and a clamp loader (gamma delta complex). The DNA primase (DnaG) is needed to form RNA primers. Normally, during replication of the lagging-strand DNA template, an RNA primer is removed either by an RNase H or by the 5 to 3 exonuclease activity of DNA pol I, and the DNA ligase joins the Okazaki fragments. In eukaryotes, three DNA polymerases (alpha, delta, and epsilon) have been identified. DNA primase forms a permanent complex with DNA polymerase alpha. PCNA and RFC function as a clamp and a clamp loader. FEN 1 and RNase H1 remove the RNA from the Okazaki fragments and DNA ligase I joins the DNA.

Genes:
* dnaQ (rpr22_CDS713): DNA polymerase III epsilon chain [K02342; EC 2.7.7.7]
* dnaE (rpr22_CDS760): DNA polymerase III alpha chain [K02337; EC 2.7.7.7]
* dnaX (rpr22_CDS845): DNA polymerase III gamma and tau chains [K02343; EC 2.7.7.7]
* holB (rpr22_CDS164): DNA polymerase III delta subunit [K02341; EC 2.7.7.7]
* holA (rpr22_CDS183): DNA polymerase III, delta subunit [K02340; EC 2.7.7.7]
* holC (rpr22_CDS852): DNA polymerase III chi subunit HolC [K02339; EC 2.7.7.7]
* dnaN (rpr22_CDS409): DNA polymerase III beta chain [K02338; EC 2.7.7.7]
* naB (rpr22_CDS524): Replicative DNA helicase [K02314; EC 5.6.2.3]
* dnaG (rpr22_CDS839): DNA primase [K02316; EC 2.7.7.101]
* ssb (rpr22_CDS817): Single-stranded DNA-binding protein [K03111]
* rnhA (rpr22_CDS709): Ribonuclease H [K03469; EC 3.1.26.4]
* rnhB (rpr22_CDS197): Ribonuclease HII [K03470; EC 3.1.26.4]
* ligA (rpr22_CDS703): DNA ligase, NAD-dependent [K01972; EC 6.5.1.2]
